A KEGG organism pathway
Organism: Arthrobacter sp. Rue61a (Prokaryotes > Bacteria > Actinomycetota > Arthrobacter) (part 2 of 2)
The steps and any description are KEGG's general ones. This genome's genes are matched to them by orthology.

[Reaction sequence 14 (genes listed for only part of it)]
2. Isochorismate => 2-Succinyl-5-enolpyruvyl-6-hydroxy-3-cyclohexene-1-carboxylate. Isochorismate + 2-Oxoglutarate <=> 2-Succinyl-5-enolpyruvyl-6-hydroxy-3-cyclohexene-1-carboxylate + CO2 (R08165, EC 2.2.1.9). Catalysed by 2-succinyl-5-enolpyruvyl-6-hydroxy-3-cyclohexene-1-carboxylate synthase: menD (ARUE_c32600).
3. 2-Succinyl-5-enolpyruvyl-6-hydroxy-3-cyclohexene-1-carboxylate => (1R,6R)-6-Hydroxy-2-succinylcyclohexa-2,4-diene-1-carboxylate. Reaction R08166. No gene is listed for this step.
4. (1R,6R)-6-Hydroxy-2-succinylcyclohexa-2,4-diene-1-carboxylate => 2-Succinylbenzoate. 2-Succinylbenzoate + H2O <=> (1R,6R)-6-Hydroxy-2-succinylcyclohexa-2,4-diene-1-carboxylate (R04031, EC 4.2.1.113). Catalysed by o-succinylbenzoate synthase: menC (ARUE_c32630).
5. 2-Succinylbenzoate => 2-Succinylbenzoyl-CoA. ATP + 2-Succinylbenzoate + CoA <=> AMP + Diphosphate + 2-Succinylbenzoyl-CoA (R04030, EC 6.2.1.26). Catalysed by o-succinylbenzoate---CoA ligase: menE2 (ARUE_c34140).
6. 2-Succinylbenzoyl-CoA => 1,4-Dihydroxy-2-naphthoyl-CoA. 2-Succinylbenzoyl-CoA <=> 1,4-Dihydroxy-2-naphthoyl-CoA + H2O (R07263, EC 4.1.3.36). Catalysed by naphthoate synthase: menB (ARUE_c34130).
7. 1,4-Dihydroxy-2-naphthoyl-CoA => 1,4-Dihydroxy-2-naphthoate. Reaction R07262. No gene is listed for this step.
8. 1,4-Dihydroxy-2-naphthoate + all-trans-Polyprenyl diphosphate => Demethylmenaquinol. all-trans-Polyprenyl diphosphate + 1,4-Dihydroxy-2-naphthoate <=> Demethylmenaquinol + Diphosphate + CO2 (R10757, EC 2.5.1.74). Catalysed by 1,4-dihydroxy-2-naphthoate polyprenyltransferase: menA (ARUE_c34150).
9. Demethylmenaquinol => Menaquinol. Demethylmenaquinol + S-Adenosyl-L-methionine <=> Menaquinol + S-Adenosyl-L-homocysteine (R09736, EC 2.1.1.163). Catalysed by demethylmenaquinone methyltransferase / 2-methoxy-6-polyprenyl-1,4-benzoquinol methylase: ARUE_c32550.

[Reaction sequence 15]
1. L-Glutamine => Carbamoyl phosphate. 2 ATP + L-Glutamine + HCO3- + H2O <=> 2 ADP + Orthophosphate + L-Glutamate + Carbamoyl phosphate (R00575, EC 6.3.5.5). Catalysed by carbamoyl-phosphate synthase large subunit: carB (ARUE_c24200); carbamoyl-phosphate synthase small subunit: carA (ARUE_c24210).
2. Carbamoyl phosphate => N-Carbamoyl-L-aspartate. Carbamoyl phosphate + L-Aspartate <=> Orthophosphate + N-Carbamoyl-L-aspartate (R01397, EC 2.1.3.2). Catalysed by aspartate carbamoyltransferase catalytic subunit: pyrB (ARUE_c24240).
3. N-Carbamoyl-L-aspartate => (S)-Dihydroorotate. (S)-Dihydroorotate + H2O <=> N-Carbamoyl-L-aspartate (R01993, EC 3.5.2.3). Catalysed by dihydroorotase: pyrC (ARUE_c24230).
4. (S)-Dihydroorotate => Orotate. (S)-Dihydroorotate + Quinone <=> Orotate + Hydroquinone (R01868, EC 1.3.5.2). Catalysed by dihydroorotate dehydrogenase: pyrD (ARUE_c23740).
5. Orotate + 5-Phospho-alpha-D-ribose 1-diphosphate => Orotidine 5'-phosphate. Orotidine 5'-phosphate + Diphosphate <=> Orotate + 5-Phospho-alpha-D-ribose 1-diphosphate (R01870, EC 2.4.2.10). Catalysed by orotate phosphoribosyltransferase: pyrE (ARUE_c05060).
6. Orotidine 5'-phosphate => UMP. Orotidine 5'-phosphate <=> UMP + CO2 (R00965, EC 4.1.1.23). Catalysed by orotidine-5'-phosphate decarboxylase: pyrF (ARUE_c24190).

[Reaction sequence 16 (genes listed for only part of it)]
1. Malonyl-[acyl-carrier protein] => Malonyl-[acp] methyl ester. Reaction R09543. No gene is listed for this step.
2. Malonyl-[acp] methyl ester => 3-Ketoglutaryl-[acp] methyl ester. Malonyl-[acp] methyl ester + Malonyl-[acyl-carrier protein] <=> 3-Ketoglutaryl-[acp] methyl ester + CO2 + Acyl-carrier protein (R10115, EC 2.3.1.179). Catalysed by 3-oxoacyl-[acyl-carrier-protein] synthase II: kasA1 (ARUE_c17970), kasA2 (ARUE_c25930).
3. 3-Ketoglutaryl-[acp] methyl ester => 3-Hydroxyglutaryl-[acp] methyl ester. 3-Ketoglutaryl-[acp] methyl ester + NADPH + H+ <=> 3-Hydroxyglutaryl-[acp] methyl ester + NADP+ (R10116, EC 1.1.1.100). Catalysed by 3-oxoacyl-[acyl-carrier protein] reductase: ARUE_c10310, fabG4 (ARUE_c22760), fabG5 (ARUE_c22970), fabG6 (ARUE_c24860).
4. 3-Hydroxyglutaryl-[acp] methyl ester => Enoylglutaryl-[acp] methyl ester. 3-Hydroxyglutaryl-[acp] methyl ester <=> Enoylglutaryl-[acp] methyl ester + H2O (R10117, EC 4.2.1.59). Catalysed by 3-hydroxyacyl-[acyl-carrier-protein] dehydratase: fabZ (ARUE_c24880).
5. Enoylglutaryl-[acp] methyl ester => Glutaryl-[acp] methyl ester. Reaction R10118. No gene is listed for this step.
6. Glutaryl-[acp] methyl ester => 3-Ketopimeloyl-[acp] methyl ester. Glutaryl-[acp] methyl ester + Malonyl-[acyl-carrier protein] <=> 3-Ketopimeloyl-[acp] methyl ester + CO2 + Acyl-carrier protein (R10119, EC 2.3.1.179). Catalysed by 3-oxoacyl-[acyl-carrier-protein] synthase II: kasA1, kasA2.
7. 3-Ketopimeloyl-[acp] methyl ester => 3-Hydroxypimeloyl-[acp] methyl ester. 3-Ketopimeloyl-[acp] methyl ester + NADPH + H+ <=> 3-Hydroxypimeloyl-[acp] methyl ester + NADP+ (R10120, EC 1.1.1.100). Catalysed by 3-oxoacyl-[acyl-carrier protein] reductase: ARUE_c10310, fabG4, fabG5, fabG6.
8. 3-Hydroxypimeloyl-[acp] methyl ester => Enoylpimeloyl-[acp] methyl ester. 3-Hydroxypimeloyl-[acp] methyl ester <=> Enoylpimeloyl-[acp] methyl ester + H2O (R10121, EC 4.2.1.59). Catalysed by 3-hydroxyacyl-[acyl-carrier-protein] dehydratase: fabZ.
9. Enoylpimeloyl-[acp] methyl ester => Pimeloyl-[acyl-carrier protein] methyl ester. Reaction R10122. No gene is listed for this step.
10. Pimeloyl-[acyl-carrier protein] methyl ester => Pimeloyl-[acyl-carrier protein]. Reaction R09725. No gene is listed for this step.

[Reaction sequence 17 (genes listed for only part of it)]
1. L-Tryptophan => L-Formylkynurenine. L-Tryptophan + Oxygen <=> L-Formylkynurenine (R00678, EC 1.13.11.11). Catalysed by tryptophan 2,3-dioxygenase: kynA (ARUE_c22130).
2. L-Formylkynurenine => L-Kynurenine. L-Formylkynurenine + H2O <=> Formate + L-Kynurenine (R01959, EC 3.5.1.9). Catalysed by arylformamidase: meqF (ARUE_113p00090).
3. L-Kynurenine => 3-Hydroxy-L-kynurenine. Reaction R01960. No gene is listed for this step.
4. 3-Hydroxy-L-kynurenine => 3-Hydroxyanthranilate. 3-Hydroxy-L-kynurenine + H2O <=> 3-Hydroxyanthranilate + L-Alanine (R02668, EC 3.7.1.3). Catalysed by kynureninase: kynU (ARUE_c22120).
5. 3-Hydroxyanthranilate => 2-Amino-3-carboxymuconate semialdehyde. Reaction R02665. No gene is listed for this step.
6. 2-Amino-3-carboxymuconate semialdehyde => Quinolinate. Quinolinate + H2O <=> 2-Amino-3-carboxymuconate semialdehyde (R04293). Non-enzymatic.
7. Quinolinate => Nicotinate D-ribonucleotide. Reaction R03348 (nadC), as in step 3 of reaction sequence 3.
8. Nicotinate D-ribonucleotide => Deamino-NAD+. Reaction R03005 (nadD), as in step 4 of reaction sequence 3.
9. Deamino-NAD+ => NAD+. Reaction R00189 (nadE), as in step 5 of reaction sequence 3.

[Reaction sequence 18 (genes listed for only part of it)]
1. Sulfur-carrier protein => Adenylyl-[sulfur-carrier protein]. Reaction R07459. No gene is listed for this step.
2. Adenylyl-[sulfur-carrier protein] => Thiocarboxy-[sulfur-carrier protein]. Reaction R07461. No gene is listed for this step.
3. New starting compound: Glycine => Iminoglycine. Glycine + Oxygen <=> Iminoglycine + Hydrogen peroxide (R07463, EC 1.4.3.19). Catalysed by glycine oxidase: ARUE_c29170.
4. 1-Deoxy-D-xylulose 5-phosphate + Iminoglycine + Thiocarboxy-[sulfur-carrier protein] => 2-[(2R,5Z)-2-Carboxy-4-methylthiazol-5(2H)-ylidene]ethyl phosphate. 1-Deoxy-D-xylulose 5-phosphate + Iminoglycine + Thiocarboxy-[sulfur-carrier protein] <=> 2-[(2R,5Z)-2-Carboxy-4-methylthiazol-5(2H)-ylidene]ethyl phosphate + Sulfur-carrier protein + 2 H2O (R10247, EC 2.8.1.10). Catalysed by thiazole synthase: thiG (ARUE_c29150).
5. 2-[(2R,5Z)-2-Carboxy-4-methylthiazol-5(2H)-ylidene]ethyl phosphate => 2-(2-Carboxy-4-methylthiazol-5-yl)ethyl phosphate. Reaction R09977. No gene is listed for this step.
6. New starting compound: Aminoimidazole ribotide => 4-Amino-2-methyl-5-(phosphooxymethyl)pyrimidine. Aminoimidazole ribotide + S-Adenosyl-L-methionine <=> 4-Amino-2-methyl-5-(phosphooxymethyl)pyrimidine + 5'-Deoxyadenosine + L-Methionine + Formate + CO (R03472, EC 4.1.99.17). Catalysed by phosphomethylpyrimidine synthase: thiC (ARUE_c26110).
7. 4-Amino-2-methyl-5-(phosphooxymethyl)pyrimidine => 4-Amino-5-hydroxymethyl-2-methylpyrimidine diphosphate. ATP + 4-Amino-2-methyl-5-(phosphooxymethyl)pyrimidine <=> ADP + 4-Amino-5-hydroxymethyl-2-methylpyrimidine diphosphate (R04509, EC 2.7.4.7). Catalysed by hydroxymethylpyrimidine/phosphomethylpyrimidine kinase: thiED (ARUE_c25230).
8. 4-Amino-5-hydroxymethyl-2-methylpyrimidine diphosphate + 2-(2-Carboxy-4-methylthiazol-5-yl)ethyl phosphate => Thiamin monophosphate. 4-Amino-5-hydroxymethyl-2-methylpyrimidine diphosphate + 2-(2-Carboxy-4-methylthiazol-5-yl)ethyl phosphate <=> Thiamin monophosphate + Diphosphate + CO2 (R10712, EC 2.5.1.3). Catalysed by thiamine-phosphate pyrophosphorylase: thiE (ARUE_c29180).
9. Thiamin monophosphate => Thiamin diphosphate. ATP + Thiamin monophosphate <=> ADP + Thiamin diphosphate (R00617, EC 2.7.4.16). Catalysed by thiamine-monophosphate kinase: thiL (ARUE_c26340).

[Reaction sequence 19 (genes listed for only part of it)]
1. GTP => (8S)-3',8-Cyclo-7,8-dihydroguanosine 5'-triphosphate. GTP + S-Adenosyl-L-methionine + Reduced acceptor <=> (8S)-3',8-Cyclo-7,8-dihydroguanosine 5'-triphosphate + 5'-Deoxyadenosine + L-Methionine + Acceptor (R09394, EC 4.1.99.22). Catalysed by GTP 3',8-cyclase: ARUE_113p00120.
2. (8S)-3',8-Cyclo-7,8-dihydroguanosine 5'-triphosphate => Precursor Z. (8S)-3',8-Cyclo-7,8-dihydroguanosine 5'-triphosphate + H2O <=> Precursor Z + Diphosphate (R11372, EC 4.6.1.17). Catalysed by cyclic pyranopterin monophosphate synthase: moaC (ARUE_c14910).
3. Precursor Z => Molybdopterin. Precursor Z + 2 Thiocarboxy-[sulfur-carrier protein] <=> Molybdopterin + 2 Sulfur-carrier protein (R09395, EC 2.8.1.12). Catalysed by molybdopterin synthase catalytic subunit: ARUE_113p00130, ARUE_c14930.
4. Molybdopterin => Adenylated molybdopterin. Reaction R09726. No gene is listed for this step.
5. Adenylated molybdopterin => Molybdoenzyme molybdenum cofactor. Adenylated molybdopterin + Molybdate <=> Molybdoenzyme molybdenum cofactor + AMP + H2O (R09735, EC 2.10.1.1). Catalysed by molybdopterin molybdotransferase: moeA1 (ARUE_c04480), gphn (ARUE_c09760), moeA2 (ARUE_c14900).

[Further reactions]
2-Methoxy-6-all-trans-polyprenyl-1,4-benzoquinol => 5-Methoxy-2-methyl-3-(all-trans-polyprenyl)benzene-1,4-diol. S-Adenosyl-L-methionine + 2-Methoxy-6-all-trans-polyprenyl-1,4-benzoquinol <=> S-Adenosyl-L-homocysteine + 5-Methoxy-2-methyl-3-(all-trans-polyprenyl)benzene-1,4-diol (R09737, EC 2.1.1.201). Catalysed by demethylmenaquinone methyltransferase / 2-methoxy-6-polyprenyl-1,4-benzoquinol methylase: ARUE_c32550.
D-Fructose 6-phosphate => D-Mannose 6-phosphate. D-Mannose 6-phosphate <=> D-Fructose 6-phosphate (R00772, EC 5.3.1.8). Catalysed by mannose-6-phosphate isomerase: manA (ARUE_c12410).
D-Glucose 1-phosphate => UDP-glucose. UTP + D-Glucose 1-phosphate <=> Diphosphate + UDP-glucose (R00289, EC 2.7.7.9). Catalysed by UTP--glucose-1-phosphate uridylyltransferase: yngB (ARUE_c30050).
UDP-glucose => UDP-glucuronate. UDP-glucose + H2O + 2 NAD+ <=> UDP-glucuronate + 2 NADH + 2 H+ (R00286, EC 1.1.1.22). Catalysed by UDPglucose 6-dehydrogenase: tuaD (ARUE_c11170), rkpK (ARUE_c33150).
L-Gulonate => L-Gulono-1,4-lactone. L-Gulono-1,4-lactone + H2O <=> L-Gulonate (R02933, EC 3.1.1.17). Catalysed by gluconolactonase: gnl (ARUE_c05350).
2-Oxo-3-hydroxy-4-phosphobutanoate <=> O-Phospho-4-hydroxy-L-threonine. O-Phospho-4-hydroxy-L-threonine + 2-Oxoglutarate <=> 2-Oxo-3-hydroxy-4-phosphobutanoate + L-Glutamate (R05085, EC 2.6.1.52). Catalysed by phosphoserine aminotransferase: serC (ARUE_c09680).
3-Aminopropanal => beta-Alanine. 3-Aminopropanal + NAD+ + H2O <=> beta-Alanine + NADH + H+ (R00904, EC 1.2.1.3). Catalysed by aldehyde dehydrogenase (NAD+): ARUE_c18820.
8-Amino-7-(carboxyamino)nonanoate => Dethiobiotin. 8-Amino-7-(carboxyamino)nonanoate + ATP <=> Dethiobiotin + ADP + Orthophosphate (R12934, EC 6.3.3.3). Catalysed by dethiobiotin synthetase: bioD.
Dihydrolipoylprotein => Enzyme N6-(dihydrolipoyl)lysine. Dihydrolipoylprotein + Lipoyl-carrier protein E2 <=> Glycine cleavage system H + Enzyme N6-(dihydrolipoyl)lysine (R12432, EC 2.3.1.204). Catalysed by lipoyl-[GcvH]:protein N-lipoyltransferase: ARUE_c24750.
D-Ribose 5-phosphate + D-Glyceraldehyde 3-phosphate + L-Glutamine => Pyridoxal phosphate. D-Ribose 5-phosphate + D-Glyceraldehyde 3-phosphate + L-Glutamine <=> Pyridoxal phosphate + L-Glutamate + 3 H2O + Orthophosphate (R10089, EC 4.3.3.6). Catalysed by pyridoxal 5'-phosphate synthase pdxS subunit: ARUE_c04560, ARUE_c24610; pyridoxal 5'-phosphate synthase pdxT subunit: ARUE_c24560.
Chorismate => 4-Amino-4-deoxychorismate. Chorismate + L-Glutamine <=> 4-Amino-4-deoxychorismate + L-Glutamate (R01716, EC 2.6.1.85). Catalysed by para-aminobenzoate synthetase component II: trpG (ARUE_c00240); para-aminobenzoate synthetase: pab (ARUE_c37880).
4-Amino-4-deoxychorismate => 4-Aminobenzoate. 4-Amino-4-deoxychorismate <=> 4-Aminobenzoate + Pyruvate (R05553, EC 4.1.3.38). Catalysed by 4-amino-4-deoxychorismate lyase: ARUE_c37900.
Heme => Heme O. Heme + H2O + trans,trans-Farnesyl diphosphate <=> Heme O + Diphosphate (R07411, EC 2.5.1.141). Catalysed by heme o synthase: ctaB (ARUE_c22540).
Heme O => Heme A. Heme O + H2O + 2 Acceptor <=> Heme A + 2 Reduced acceptor (R07412, EC 1.17.99.9). Catalysed by heme a synthase: ARUE_c22560.
GTP => 7,8-Dihydroneopterin 3'-triphosphate. GTP + H2O <=> 7,8-Dihydroneopterin 3'-triphosphate + Formate (R00424, EC 3.5.4.16). Catalysed by GTP cyclohydrolase IA: folE.
7,8-Dihydroneopterin 3'-triphosphate => 6-Pyruvoyltetrahydropterin. 7,8-Dihydroneopterin 3'-triphosphate <=> 6-Pyruvoyltetrahydropterin + Triphosphate (R04286, EC 4.2.3.12). Catalysed by 6-pyruvoyltetrahydropterin/6-carboxytetrahydropterin synthase: ARUE_c07410.
4-Methyl-5-(2-phosphooxyethyl)thiazole + 4-Amino-5-hydroxymethyl-2-methylpyrimidine diphosphate => Thiamin monophosphate. 4-Amino-5-hydroxymethyl-2-methylpyrimidine diphosphate + 4-Methyl-5-(2-phosphooxyethyl)thiazole <=> Diphosphate + Thiamin monophosphate (R03223, EC 2.5.1.3). Catalysed by thiamine-phosphate pyrophosphorylase: thiE.
NAD+ => NADP+. ATP + NAD+ <=> ADP + NADP+ (R00104, EC 2.7.1.23). Catalysed by NAD+ kinase: ppnK (ARUE_c15630).
Dihydrofolate <=> Folate. Dihydrofolate + NAD+ <=> Folate + NADH + H+ (R02235, EC 1.5.1.3). Catalysed by dihydrofolate reductase: folA.
Folate => Tetrahydrofolate. Tetrahydrofolate + 2 NAD+ <=> Folate + 2 NADH + 2 H+ (R00937, EC 1.5.1.3). Catalysed by dihydrofolate reductase: folA.
Tetrahydrofolate <=> THF-L-glutamate. ATP + Tetrahydrofolate + L-Glutamate <=> ADP + Orthophosphate + THF-L-glutamate (R00942, EC 6.3.2.17). Catalysed by dihydrofolate synthase / folylpolyglutamate synthase: fgs.
Folate => Tetrahydrofolate. Tetrahydrofolate + 2 NADP+ <=> Folate + 2 NADPH + 2 H+ (R00940, EC 1.5.1.3). Catalysed by dihydrofolate reductase: folA.
Dihydrofolate <=> Folate. Dihydrofolate + NADP+ <=> Folate + NADPH + H+ (R02236, EC 1.5.1.3). Catalysed by dihydrofolate reductase: folA.
Thiamine => 5-(2-Hydroxyethyl)-4-methylthiazole + 4-Amino-5-hydroxymethyl-2-methylpyrimidine. Thiamine + H2O <=> 4-Amino-5-hydroxymethyl-2-methylpyrimidine + 5-(2-Hydroxyethyl)-4-methylthiazole + H+ (R02133, EC 3.5.99.2). Catalysed by thiaminase (transcriptional activator TenA): tenA (ARUE_c04760).
4-Amino-5-hydroxymethyl-2-methylpyrimidine => 4-Amino-2-methyl-5-(phosphooxymethyl)pyrimidine. ATP + 4-Amino-5-hydroxymethyl-2-methylpyrimidine <=> ADP + 4-Amino-2-methyl-5-(phosphooxymethyl)pyrimidine (R03471, EC 2.7.1.49). Catalysed by hydroxymethylpyrimidine/phosphomethylpyrimidine kinase: thiED.
Enzyme N6-(dihydrolipoyl)lysine <=> Enzyme N6-(lipoyl)lysine. Enzyme N6-(dihydrolipoyl)lysine + NAD+ <=> Enzyme N6-(lipoyl)lysine + NADH + H+ (R07618, EC 1.8.1.4). Catalysed by dihydrolipoyl dehydrogenase: bfmBC (ARUE_c16600).
Pyridoxal <=> Pyridoxal phosphate. ATP + Pyridoxal <=> ADP + Pyridoxal phosphate (R00174, EC 2.7.1.35). Catalysed by pyridoxine kinase: pdxK (ARUE_c06890).
L-Methionine => S-Adenosyl-L-methionine. Orthophosphate + Diphosphate + S-Adenosyl-L-methionine <=> ATP + L-Methionine + H2O (R00177, EC 2.5.1.6). Catalysed by S-adenosylmethionine synthetase: metK (ARUE_c24140).
Nicotinamide => Nicotinate. Nicotinamide + H2O <=> Nicotinate + Ammonia (R01268, EC 3.5.1.19). Catalysed by nicotinamidase/pyrazinamidase: pncA (ARUE_c27310).
Nicotinate => Nicotinate D-ribonucleotide. Nicotinate D-ribonucleotide + Diphosphate + ADP + Orthophosphate <=> Nicotinate + 5-Phospho-alpha-D-ribose 1-diphosphate + ATP + H2O + H+ (R01724, EC 6.3.4.21). Catalysed by nicotinate phosphoribosyltransferase: pncB1 (ARUE_c27300).
Pyridoxine <=> Pyridoxine phosphate. ATP + Pyridoxine <=> ADP + Pyridoxine phosphate (R01909, EC 2.7.1.35). Catalysed by pyridoxine kinase: pdxK.
L-Cysteine => [Enzyme]-S-sulfanylcysteine. [Enzyme]-cysteine + L-Cysteine <=> [Enzyme]-S-sulfanylcysteine + L-Alanine (R07460, EC 2.8.1.7). Catalysed by cysteine desulfurase: iscS1 (ARUE_c26860), iscS2 (ARUE_c28660).
Octanoic acid => [Lipoyl-carrier protein E2]-N6-octanoyl-L-lysine. ATP + Octanoic acid + Lipoyl-carrier protein E2 <=> [Lipoyl-carrier protein E2]-N6-octanoyl-L-lysine + AMP + Diphosphate (R12429, EC 6.3.1.20). Catalysed by lipoate---protein ligase: ARUE_c22850.
7,8-Dihydrobiopterin => Tetrahydrobiopterin. Tetrahydrobiopterin + NADP+ <=> 7,8-Dihydrobiopterin + NADPH + H+ (R11765, EC 1.5.1.3). Catalysed by dihydrofolate reductase: folA.
THF-polyglutamate <=> THF-polyglutamate. ATP + THF-polyglutamate(n) + L-Glutamate <=> ADP + Orthophosphate + THF-polyglutamate(n+1) (R04241, EC 6.3.2.17). Catalysed by dihydrofolate synthase / folylpolyglutamate synthase: fgs.

This pathway is Biosynthesis of cofactors - Arthrobacter sp. Rue61a.
KEGG pathway arr01240

[Modules complete in this genome]
Tetrahydrofolate biosynthesis, GTP => THF (M00126)
Adenine ribonucleotide biosynthesis, IMP => ADP,ATP (M00049)
Pyrimidine ribonucleotide biosynthesis, UMP => UDP/UTP,CDP/CTP (M00052)
C1-unit interconversion, prokaryotes (M00140)
NAD biosynthesis, aspartate => quinolinate => NAD (M00115)
Pantothenate biosynthesis, valine/L-aspartate => pantothenate (M00119)
Coenzyme A biosynthesis, pantothenate => CoA (M00120)
Biotin biosynthesis, pimeloyl-ACP/CoA => biotin (M00123)
Siroheme biosynthesis, glutamyl-tRNA => siroheme (M00846)
Lipoic acid biosynthesis, plants and bacteria, octanoyl-ACP => dihydrolipoyl-E2/H (M00881)
Pyridoxal phosphate biosynthesis, R5P + glyceraldehyde-3P + glutamine => pyridoxal-P (M00916)
